Andres (Talon-Jost/SynCom): ethylbenzene degradation (anaerobic)
Organism: an organism or community that the file does not name
19 reactions and 1 gene.

1. Succinyl-CoA:acetyl-CoA C-acyltransferase, EC 2.3.1.16
   CoA + 3-Oxoadipyl-CoA → Acetyl-CoA + Succinyl-CoA  (cytosol)
   Genes: gnl_DSMZ_unitig_0_quiver_consensus_3199167_3200423
   KEGG R00829; MetaNetX MNXR94967

2. acetyl-CoA:propanoyl-CoA 2-C-acetyltransferase, EC 2.3.1.16
   Acetyl-CoA + Propionyl-CoA ⇌ CoA + 2-Methylacetoacetyl-CoA  (cytosol)
   Genes: gnl_DSMZ_unitig_0_quiver_consensus_3199167_3200423
   KEGG R00927; MetaNetX MNXR95195

3. butanoyl-CoA:acetyl-CoA C-butanoyltransferase, EC 2.3.1.16
   Acetyl-CoA + Butyryl-CoA ⇌ CoA + 3-Oxohexanoyl-CoA  (cytosol)
   Genes: gnl_DSMZ_unitig_0_quiver_consensus_3199167_3200423
   KEGG R01177; MetaNetX MNXR95196

4. Octanoyl-CoA:acetyl-CoA C-acyltransferase, EC 2.3.1.16
   Acetyl-CoA + Octanoyl-CoA ⇌ CoA + 3-Oxodecanoyl-CoA  (cytosol)
   Genes: gnl_DSMZ_unitig_0_quiver_consensus_3199167_3200423
   KEGG R03778; MetaNetX MNXR95198

5. myristoyl-CoA:acetylCoA C-myristoyltransferase, EC 2.3.1.16
   Acetyl-CoA + Myristoyl-CoA ⇌ CoA + 3-Oxopalmitoyl-CoA  (cytosol)
   Genes: gnl_DSMZ_unitig_0_quiver_consensus_3199167_3200423
   KEGG R03991; MetaNetX MNXR95203

6. Decanoyl-CoA:acetyl-CoA C-acyltransferase, EC 2.3.1.16
   Acetyl-CoA + Decanoyl-CoA ⇌ CoA + 3-Oxododecanoyl-CoA  (cytosol)
   Genes: gnl_DSMZ_unitig_0_quiver_consensus_3199167_3200423
   KEGG R04742; MetaNetX MNXR95200

7. Hexanoyl-CoA:acetyl-CoA C-acyltransferase, EC 2.3.1.16
   Acetyl-CoA + Hexanoyl-CoA ⇌ CoA + 3-Oxooctanoyl-CoA  (cytosol)
   Genes: gnl_DSMZ_unitig_0_quiver_consensus_3199167_3200423
   KEGG R04747; MetaNetX MNXR109092

8. rxn03796, EC 2.3.1.16
   CoA + Benzoyl acetyl-CoA ⇌ H+ + Acetyl-CoA + Benzoyl-CoA  (cytosol)
   Genes: gnl_DSMZ_unitig_0_quiver_consensus_3199167_3200423
   KEGG R05506; MetaNetX MNXR109642

9. Acyl-CoA:acetyl-CoA C-acyltransferase, EC 2.3.1.16
   Acetyl-CoA + Acyl-CoA ⇌ CoA + 3-Oxoacyl-CoA  (cytosol)
   Genes: gnl_DSMZ_unitig_0_quiver_consensus_3199167_3200423
   KEGG R00391; MetaNetX MNXR100928

10. Lauroyl-CoA:acetyl-CoA C-acyltransferase, EC 2.3.1.16
   Acetyl-CoA + Lauroyl-CoA ⇌ CoA + 3-Oxotetradecanoyl-CoA  (cytosol)
   Genes: gnl_DSMZ_unitig_0_quiver_consensus_3199167_3200423
   KEGG R03858; MetaNetX MNXR95201

11. rxn07681, EC 2.3.1.16
   Acetyl-CoA + OPC6-CoA ⇌ CoA + 3-Oxo-OPC8-CoA  (cytosol)
   Genes: gnl_DSMZ_unitig_0_quiver_consensus_3199167_3200423
   KEGG R07891; MetaNetX MNXR111474

12. rxn07685, EC 2.3.1.16
   Acetyl-CoA + OPC4-CoA ⇌ CoA + 3-Oxo-OPC6-CoA  (cytosol)
   Genes: gnl_DSMZ_unitig_0_quiver_consensus_3199167_3200423
   KEGG R07895; MetaNetX MNXR111478

13. rxn07689, EC 2.3.1.16
   Acetyl-CoA + (+)-7-Isojasmonic acid CoA ⇌ CoA + 3-Oxo-OPC4-CoA  (cytosol)
   Genes: gnl_DSMZ_unitig_0_quiver_consensus_3199167_3200423
   KEGG R07899; MetaNetX MNXR111482

14. rxn07727, EC 2.3.1.16
   Acetyl-CoA + (4Z,7Z,10Z,13Z,16Z,19Z)-Docosahexaenoyl-CoA ⇌ CoA + (6Z,9Z,12Z,15Z,18Z,21Z)-3-Oxotetracosahexa-6,9,12,15,18,21-enoyl-CoA  (cytosol)
   Genes: gnl_DSMZ_unitig_0_quiver_consensus_3199167_3200423
   KEGG R07937; MetaNetX MNXR111520

15. rxn07743, EC 2.3.1.16
   Acetyl-CoA + (4Z,7Z,10Z,13Z,16Z)-Docosapentaenoyl-CoA ⇌ CoA + (6Z,9Z,12Z,15Z,18Z)-3-Oxotetracosapenta-6,9,12,15,18-enoyl-CoA  (cytosol)
   Genes: gnl_DSMZ_unitig_0_quiver_consensus_3199167_3200423
   KEGG R07953; MetaNetX MNXR111536

16. 7-methyl-3-oxo-6-octenoyl-CoA:acetyl-CoA C-acyltransferase, EC 2.3.1.16
   CoA + 7-Methyl-3-oxo-6-octenoyl-CoA ⇌ Acetyl-CoA + 5-Methylhex-4-enoyl-CoA  (cytosol)
   Genes: gnl_DSMZ_unitig_0_quiver_consensus_3199167_3200423
   KEGG R08091; MetaNetX MNXR111670

17. 3-methylcrotonyl-CoA:acetyl-CoA C-acyltransferase, EC 2.3.1.16
   CoA + 5-Methyl-3-oxo-4-hexenoyl-CoA ⇌ H+ + Acetyl-CoA + Dimethylacryloyl-CoA  (cytosol)
   Genes: gnl_DSMZ_unitig_0_quiver_consensus_3199167_3200423
   KEGG R08095; MetaNetX MNXR111674

18. acetyl-CoA C-acyltransferase, putative / 3-ketoacyl-CoA thiolase, putative, EC 2.3.1.16
   CoA + 3alpha,7alpha-Dihydroxy-5beta-24-oxocholestanoyl-CoA → Propionyl-CoA + Chenodeoxyglycocholoyl-CoA  (cytosol)
   Genes: gnl_DSMZ_unitig_0_quiver_consensus_3199167_3200423

19. 3-ketoacyl-CoA thiolase, EC 2.3.1.16
   CoA + 3-Oxostearoyl-CoA → H+ + Acetyl-CoA + Palmitoyl-CoA  (cytosol)
   Genes: gnl_DSMZ_unitig_0_quiver_consensus_3199167_3200423